One subsystem of 28133.89 (emmamglass/ProbioticsAndWomensHealth), a genome-scale metabolic model of Prevotella nigrescens: 8 reactions and 14 genes.
The model file names no subsystems; reactions are grouped by the subsystem or pathway that their identifiers have in BiGG, VMH, KEGG or MetaCyc, so a group may be only a fragment of its pathway.
The model names genes by KEGG entries, such as pfus:ADJ77_06950. These are probably homologs, not this organism's own genes.

1. Hydroxymethylpyrimidine Kinase (Phosphorylating), EC 2.7.1.49
   Toxopyrimidine + ATP <-> ADP + H+ + 4-Amino-5-phosphomethyl-2-methylpyrimidine  (cytosol)
   Genes: pfus:ADJ77_06950 or pdn:HMPREF9137_0302 or pit:PIN17_A0736 or pit:PIN17_A0611

2. Hydroxymethylpyrimidine Phosphokinase, EC 2.7.4.7
   4-Amino-5-phosphomethyl-2-methylpyrimidine + ATP <-> 4-Amino-2-methyl-5-diphosphomethylpyrimidine + ADP  (cytosol)
   Genes: pfus:ADJ77_06950 or pdn:HMPREF9137_0302 or pit:PIN17_A0736 or pit:PIN17_A0611

3. Tmp-Ppase, EC 2.5.1.3
   4-Methyl-5--2-phosphoethyl-thiazole + H+ + 4-Amino-2-methyl-5-diphosphomethylpyrimidine <-> PPi + Thiamine phosphate  (cytosol)
   Genes: pit:PIN17_A0610 or pit:PIN17_A1631 or pit:PIN17_A0607

4. ATP:thiamin-phosphate phosphotransferase, EC 2.7.4.16
   Thiamine phosphate + ATP -> TPP + ADP  (cytosol)
   Genes: pit:PIN17_A1801

5. Thiamin Diphosphate Phosphohydrolase, EC 3.6.1.15
   H2O + TPP <-> Phosphate + H+ + Thiamine phosphate  (cytosol)
   Genes: has:Halsa_1573 or pit:PIN17_A0065 or psuu:Psuf_007680

6. Rxnqt-4191.D, EC 3.1.3.-, 3.1.3.100, 3.1.3.2
   H2O + Thiamine phosphate -> Thiamin + Phosphate + H+  (cytosol)
   Genes: has:Halsa_1573 or pit:PIN17_A0065 or llm:llmg_1854 or psuu:Psuf_007680

7. Thiamine Pyrophosphokinase, EC 2.7.6.2
   ATP + Thiamin <-> AMP + TPP + H+  (cytosol)
   Genes: pit:PIN17_A1876

8. 1-Deoxy-D-Xylulose-5-Phosphate Synthase, EC 2.2.1.7
   Pyruvate + H+ + Glyceraldehyde3-phosphate -> CO2 + 1-deoxy-D-xylulose5-phosphate  (cytosol)
   Genes: pit:PIN17_A0425

Subsystem: Thiamine metabolism